Cardiolipin Biosynthesis CL(18:2(9Z,12Z)/18:1(8Z)/18:1(8Z)/16:1(8Z)) (PW300779)

Organism: Mus musculus
Category: Metabolic
Propagated by homology from PW219069

Description:
Cardiolipin (CL) is an important component of the inner mitochondrial membrane where it constitutes about 20% of the total lipid composition. It is essential for the optimal function of numerous enzymes that are involved in mitochondrial energy metabolism (Wikipedia). Cardiolipin biosynthesis occurs mainly in the mitochondria, but there also exists an alternative synthesis route for CDP-diacylglycerol that takes place in the endoplasmic reticulum. This second route may supplement this pathway. All membrane-localized enzymes are coloured dark green in the image. First, dihydroxyacetone phosphate (or glycerone phosphate) from glycolysis is used by the cytosolic enzyme glycerol-3-phosphate dehydrogenase [NAD(+)] to synthesize sn-glycerol 3-phosphate. Second, the mitochondrial outer membrane enzyme glycerol-3-phosphate acyltransferase esterifies an acyl-group to the sn-1 position of sn-glycerol 3-phosphate to form 1-acyl-sn-glycerol 3-phosphate (lysophosphatidic acid or LPA). Third, the enzyme 1-acyl-sn-glycerol-3-phosphate acyltransferase converts LPA into phosphatidic acid (PA or 1,2-diacyl-sn-glycerol 3-phosphate) by esterifying an acyl-group to the sn-2 position of the glycerol backbone. PA is then transferred to the inner mitochondrial membrane to continue cardiolipin synthesis. Fourth, magnesium-dependent phosphatidate cytidylyltransferase catalyzes the conversion of PA into CDP-diacylglycerol. Fifth, CDP-diacylglycerol--glycerol-3-phosphate 3-phosphatidyltransferase synthesizes phosphatidylglycerophosphate (PGP). Sixth, phosphatidylglycerophosphatase and protein-tyrosine phosphatase dephosphorylates PGP to form phosphatidylglycerol (PG). Last, cardiolipin synthase catalyzes the synthesis of cardiolipin by transferring a phosphatidyl group from a second CDP-diacylglycerol to PG. It requires a divalent metal cation cofactor.

Proteins:
Glycerol-3-phosphate dehydrogenase [NAD(+)], cytoplasmic (Gpd1, P13707); Glycerol-3-phosphate dehydrogenase [NAD(+)], cytoplasmic (Gpd1, Q5DTS5); 1-Acyl-sn-glycerol-3-phosphate acyltransferase epsilon (Agpat5, Q9D1E8); 1-acyl-sn-glycerol-3-phosphate acyltransferase epsilon (Agpat5, Q8CGN6); Phosphatidate cytidylyltransferase 2 (Cds2, Q99L43); Phosphatidate cytidylyltransferase 2 (Cds2, Q6NSU1); CDP-diacylglycerol--glycerol-3-phosphate 3-phosphatidyltransferase, mitochondrial (Pgs1, Q8BHF7); CDP-diacylglycerol--glycerol-3-phosphate 3-phosphatidyltransferase, mitochondrial (Pgs1, Q8R4R7); Phosphatidylglycerophosphatase and protein-tyrosine phosphatase 1 (Ptpmt1, Q66GT5); Phosphatidylglycerophosphatase and protein-tyrosine phosphatase 1 (Ptpmt1, Q9D622); Glycerol-3-phosphate acyltransferase

Genes in the diagram:
Gpam

Metabolites:
Coenzyme A; Cytidine monophosphate; Cytidine triphosphate; Dihydroxyacetone phosphate; Glycerol 3-phosphate; Hydrogen Ion; Linoleoyl-CoA; LysoPA(18:2(9Z,12Z)/0:0); NAD; NADH; PG(16:0/16:0); Phosphate; Pyrophosphate; Water

Reactions among these elements:
1. Dihydroxyacetone phosphate + NADH => Glycerol 3-phosphate + NAD; catalysed by Glycerol-3-phosphate dehydrogenase [NAD(+)], cytoplasmic (Gpd1)
2. Linoleoyl-CoA + Glycerol 3-phosphate => Coenzyme A + LysoPA(18:2(9Z,12Z)/0:0); catalysed by Glycerol-3-phosphate acyltransferase (Gpam), glycerol-3-phosphate acyltransferase